# Cardiolipin Biosynthesis CL(14:0/16:1(9Z)/20:4(8Z,11Z,14Z,17Z)/22:1(13Z)) (SMP0096688, PW097711)

Organism: Drosophila melanogaster
Category: Metabolic

## Description
Cardiolipin (CL) is an important component of the inner mitochondrial membrane where it constitutes about 20% of the total lipid composition. It is essential for the optimal function of numerous enzymes that are involved in mitochondrial energy metabolism (Wikipedia). Cardiolipin biosynthesis occurs mainly in the mitochondria, but there also exists an alternative synthesis route for CDP-diacylglycerol that takes place in the endoplasmic reticulum. This second route may supplement this pathway. All membrane-localized enzymes are coloured dark green in the image. First, dihydroxyacetone phosphate (or glycerone phosphate) from glycolysis is used by the cytosolic enzyme glycerol-3-phosphate dehydrogenase [NAD(+)] to synthesize sn-glycerol 3-phosphate. Second, the mitochondrial outer membrane enzyme glycerol-3-phosphate acyltransferase esterifies an acyl-group to the sn-1 position of sn-glycerol 3-phosphate to form 1-acyl-sn-glycerol 3-phosphate (lysophosphatidic acid or LPA). Third, the enzyme 1-acyl-sn-glycerol-3-phosphate acyltransferase converts LPA into phosphatidic acid (PA or 1,2-diacyl-sn-glycerol 3-phosphate) by esterifying an acyl-group to the sn-2 position of the glycerol backbone. PA is then transferred to the inner mitochondrial membrane to continue cardiolipin synthesis. Fourth, magnesium-dependent phosphatidate cytidylyltransferase catalyzes the conversion of PA into CDP-diacylglycerol. Fifth, CDP-diacylglycerol--glycerol-3-phosphate 3-phosphatidyltransferase synthesizes phosphatidylglycerophosphate (PGP). Sixth, phosphatidylglycerophosphatase and protein-tyrosine phosphatase dephosphorylates PGP to form phosphatidylglycerol (PG). Last, cardiolipin synthase catalyzes the synthesis of cardiolipin by transferring a phosphatidyl group from a second CDP-diacylglycerol to PG. It requires a divalent metal cation cofactor.

## Steps
1. NADH + Dihydroxyacetone phosphate + Hydrogen Ion => NAD + Glycerol 3-phosphate; catalysed by Glycerol-3-phosphate dehydrogenase [NAD(+)], cytoplasmic (Gpdh)
2. Tetradecanoyl-CoA + Glycerol 3-phosphate => Coenzyme A + LPA(14:0/0:0); catalysed by BcDNA.GH07066 (mino)
3. LPA(14:0/0:0) + Palmitoleyl-CoA => Coenzyme A + PA(14:0/16:1(9Z)); catalysed by 1-acyl-sn-glycerol-3-phosphate acyltransferase (Agpat1)
4. Transport: PA(14:0/16:1(9Z)) [Mitochondrial Outer Membrane] => PA(14:0/16:1(9Z)) [Mitochondrial Inner Membrane]
5. Cytidine triphosphate + PA(14:0/16:1(9Z)) => CDP-DG(14:0/16:1(9Z)) + Pyrophosphate; catalysed by Phosphatidate cytidylyltransferase (CdsA-RA); EC 2.7.7.41
6. CDP-DG(14:0/16:1(9Z)) + Glycerol 3-phosphate => Cytidine monophosphate + PGP(14:0/16:1(9Z)); catalysed by CDP-diacylglycerol--glycerol-3-phosphate 3-phosphatidyltransferase (PL D); EC 2.7.8.5
7. Water + PGP(14:0/16:1(9Z)) => PG(14:0/16:1(9Z)) + Phosphate; catalysed by Phosphatidylglycerophosphatase and protein-tyrosine phosphatase 1 (PTPMT1)
8. PG(14:0/16:1(9Z)) + CDP-DG(20:4(8Z,11Z,14Z,17Z)/22:1(13Z)) => Cytidine monophosphate + CL(14:0/16:1(9Z)/20:4(8Z,11Z,14Z,17Z)/22:1(13Z)); catalysed by Probable cardiolipin synthase (CMP-forming) (CLS)

## Linked pathways
Glycolysis via Dihydroxyacetone phosphate

## Proteins
Phosphatidate cytidylyltransferase (CdsA-RA, B6IDT4); BcDNA.GH07066 (mino, Q9Y137); 1-acyl-sn-glycerol-3-phosphate acyltransferase (Agpat1, Q9VYJ4); Glycerol-3-phosphate dehydrogenase [NAD(+)], cytoplasmic (Gpdh, Q9VML0); CDP-diacylglycerol--glycerol-3-phosphate 3-phosphatidyltransferase (PL D, Q9VE36); Phosphatidylglycerophosphatase and protein-tyrosine phosphatase 1 (PTPMT1, Q9VCI6); Probable cardiolipin synthase (CMP-forming) (CLS, Q9VBN4)

## Metabolites
CDP-DG(14:0/16:1(9Z)); CDP-DG(20:4(8Z,11Z,14Z,17Z)/22:1(13Z)); CL(14:0/16:1(9Z)/20:4(8Z,11Z,14Z,17Z)/22:1(13Z)); Coenzyme A; Cytidine monophosphate; Cytidine triphosphate; Dihydroxyacetone phosphate; Glycerol 3-phosphate; Hydrogen Ion; LPA(14:0/0:0); NAD; NADH; PA(14:0/16:1(9Z)); PG(14:0/16:1(9Z)); PGP(14:0/16:1(9Z)); Palmitoleyl-CoA; Phosphate; Pyrophosphate; Tetradecanoyl-CoA; Water